RNA polymerase - Escherichia coli LF82
KEGG pathway elf03020
Organism: Escherichia coli LF82 (Prokaryotes > Bacteria > Enterobacteria > Escherichia)
The steps and any description are KEGG's general ones. This genome's genes are matched to them by orthology.
Class: Genetic Information Processing > Transcription

Genes:
- rpoB (LF82_1959): DNA-directed RNA polymerase beta chain [K03043; EC 2.7.7.6]
- rpoC (LF82_1960): DNA-directed RNA polymerase beta' chain [K03046; EC 2.7.7.6]
- rpoA (LF82_1958): DNA-directed RNA polymerase alpha chain [K03040; EC 2.7.7.6]
- rpoZ (LF82_1966): DNA-directed RNA polymerase omega chain [K03060; EC 2.7.7.6]
